A. shahii H1 (complicatedZ/CGP): Histidine metabolism
Organism: an organism or community that the file does not name
15 reactions and 13 genes.
The model file names no subsystems; reactions are grouped by the subsystem or pathway that their identifiers have in BiGG, VMH, KEGG or MetaCyc, so a group may be only a fragment of its pathway.

reaction | equation | compartment | EC | gene rule | PMID
5-Amino-2-oxopentanoate:2-oxoglutarate aminotransferase | 2-Oxoglutarate + L-histidinol-phosphate <-> L-Glutamate + imidazole acetol-phosphate | cytosol | 2.6.1.9 | MIGLMCHO_02605 | -
5-Formiminotetrahydrofolate:L-glutamate N-formiminotransferase | L-Glutamate + 5-Formiminotetrahydrofolate <-> Tetrahydrofolate + N-Formimino-L-glutamate | cytosol | 2.1.2.5 | MIGLMCHO_01853 or MIGLMCHO_01853 | -
1-(5-phospho-D-ribosyl)-ATP:diphosphate phospho-alpha-D-ribosyl-transferase | ATP + PRPP -> PPi + H+ + Phosphoribosyl-ATP | cytosol | 2.4.2.17 | MIGLMCHO_02607 | -
Phosphoribosyl-ATP pyrophosphohydrolase | H2O + Phosphoribosyl-ATP -> PPi + 2 H+ + Phosphoribosyl-AMP | cytosol | 3.6.1.31 | MIGLMCHO_02600 | -
1-(5-phospho-D-ribosyl)-AMP 1,6-hydrolase | H2O + Phosphoribosyl-AMP <-> phosphoribosylformiminoaicar-phosphate | cytosol | 3.5.4.19 | MIGLMCHO_02600 | -
N-(5'-Phospho-D-ribosylformimino)-5-amino-1- (5''-phospho-D-ribosyl)-4-imidazolecarboxamide ketol-isomerase | H+ + phosphoribosylformiminoaicar-phosphate <-> phosphoribulosylformimino-AICAR-phosphate | cytosol | 5.3.1.16 | MIGLMCHO_02602 | -
Imidazole-glycerol-3-phosphate synthase | L-Glutamine + phosphoribulosylformimino-AICAR-phosphate -> L-Glutamate + 2 H+ + D-erythro-imidazol-glycerol-phosphate + AICAR | cytosol | 2.4.2.-, 4.1.3.-, 4.3.2.10 | MIGLMCHO_02603 or MIGLMCHO_02601 | -
D-erythro-1-(Imidazol-4-yl)glycerol 3-phosphate hydro-lyase | D-erythro-imidazol-glycerol-phosphate -> H2O + imidazole acetol-phosphate | cytosol | 4.2.1.19 | MIGLMCHO_02604 | -
L-Histidinol-phosphate phosphohydrolase | H2O + L-histidinol-phosphate -> Phosphate + L-Histidinol | cytosol | 3.1.3.15 | MIGLMCHO_02604 | -
L-Histidinol:NAD+ oxidoreductase | NAD + L-Histidinol <-> NADH + H+ + L-Histidinal | cytosol | 1.1.1.23 | MIGLMCHO_02606 | -
L-Histidinal:NAD+ oxidoreductase | H2O + NAD + L-Histidinal -> NADH + 2 H+ + L-Histidine | cytosol | 1.1.1.23 | MIGLMCHO_02606 | -
L-histidine ammonia-lyase (urocanate-forming) | L-Histidine -> NH3 + Urocanate | cytosol | 4.3.1.3 | MIGLMCHO_01851 | -
4,5-Dihydro-4-oxo-5-imidazolepropanoate hydro-lyase | H+ + 4-Imidazolone-5-propanoate <-> H2O + Urocanate | cytosol | 4.2.1.49 | MIGLMCHO_01852 | -
4-imidazolone-5-propanoate amidohydrolase | H2O + H+ + 4-Imidazolone-5-propanoate -> N-Formimino-L-glutamate | cytosol | 3.5.2.7 | MIGLMCHO_01850 | -
Imidazole acetaldehyde:NAD+ oxidoreductase | H2O + NAD + Imidazole acetaldehyde -> NADH + 2 H+ + 4-Imidazoleacetate | cytosol | 1.2.1.3 | MIGLMCHO_02366 | -